Pathway: 2-Oxocarboxylic acid metabolism - Enterobacter hormaechei subsp. xiangfangensis
KEGG pathway exf01210
Organism: Enterobacter hormaechei subsp. xiangfangensis (Prokaryotes > Bacteria > Enterobacteria > Enterobacter)
Projected from a reference pathway through KEGG orthologs, so not all of it need apply to this organism.
Class: Pathway map

[Valine/isoleucine biosynthesis, pyruvate => valine / 2-oxobutanoate => isoleucine (module M00019, complete in this genome)]
(1) Pyruvate => (S)-2-Acetolactate. (S)-2-Acetolactate + CO2 <=> 2 Pyruvate (R00226, EC 2.2.1.6). Catalysed by acetolactate synthase I/II/III large subunit: BFV63_00165, BFV63_03580, BFV63_05655, BFV63_18295, BFV63_21400; acetolactate synthase I/III small subunit: BFV63_00170, BFV63_03585; acetolactate synthase II small subunit: ilvM (BFV63_21395).
(2) (S)-2-Acetolactate <=> 3-Hydroxy-3-methyl-2-oxobutanoic acid (R05071, EC 1.1.1.86). Catalysed by ketol-acid reductoisomerase: BFV63_21370.
(3) 3-Hydroxy-3-methyl-2-oxobutanoic acid => (R)-2,3-Dihydroxy-3-methylbutanoate. (R)-2,3-Dihydroxy-3-methylbutanoate + NADP+ <=> 3-Hydroxy-3-methyl-2-oxobutanoic acid + NADPH + H+ (R04440, EC 1.1.1.86). Catalysed by ketol-acid reductoisomerase: BFV63_21370.
* Alternative to steps 2-3: (S)-2-Acetolactate => (R)-2,3-Dihydroxy-3-methylbutanoate. (R)-2,3-Dihydroxy-3-methylbutanoate + NADP+ <=> (S)-2-Acetolactate + NADPH + H+ (R04439, EC 1.1.1.86). Catalysed by ketol-acid reductoisomerase: BFV63_21370.
(4) (R)-2,3-Dihydroxy-3-methylbutanoate => 3-Methyl-2-oxobutanoic acid. (R)-2,3-Dihydroxy-3-methylbutanoate <=> 3-Methyl-2-oxobutanoic acid + H2O (R04441, EC 4.2.1.9). Catalysed by dihydroxy-acid dehydratase: BFV63_21385.
(5) 3-Methyl-2-oxobutanoic acid <=> L-Valine. L-Valine + 2-Oxoglutarate <=> 3-Methyl-2-oxobutanoic acid + L-Glutamate (R01214, EC 2.6.1.42). Catalysed by branched-chain amino acid aminotransferase: BFV63_21390.
(6) New starting compound: 2-Oxobutanoate => (S)-2-Aceto-2-hydroxybutanoate. Pyruvate + 2-Oxobutanoate <=> (S)-2-Aceto-2-hydroxybutanoate + CO2 (R08648, EC 2.2.1.6). Catalysed by acetolactate synthase I/II/III large subunit: BFV63_00165, BFV63_03580, BFV63_05655, BFV63_18295, BFV63_21400; acetolactate synthase I/III small subunit: BFV63_00170, BFV63_03585; acetolactate synthase II small subunit: ilvM.
(7) (S)-2-Aceto-2-hydroxybutanoate <=> (R)-3-Hydroxy-3-methyl-2-oxopentanoate (R05069, EC 1.1.1.86). Catalysed by ketol-acid reductoisomerase: BFV63_21370.
(8) (R)-3-Hydroxy-3-methyl-2-oxopentanoate => (R)-2,3-Dihydroxy-3-methylpentanoate. (R)-2,3-Dihydroxy-3-methylpentanoate + NADP+ <=> (R)-3-Hydroxy-3-methyl-2-oxopentanoate + NADPH + H+ (R05068, EC 1.1.1.86). Catalysed by ketol-acid reductoisomerase: BFV63_21370.
(9) (R)-2,3-Dihydroxy-3-methylpentanoate => (S)-3-Methyl-2-oxopentanoic acid. (R)-2,3-Dihydroxy-3-methylpentanoate <=> (S)-3-Methyl-2-oxopentanoic acid + H2O (R05070, EC 4.2.1.9). Catalysed by dihydroxy-acid dehydratase: BFV63_21385.
(10) (S)-3-Methyl-2-oxopentanoic acid <=> L-Isoleucine. L-Isoleucine + 2-Oxoglutarate <=> (S)-3-Methyl-2-oxopentanoic acid + L-Glutamate (R02199, EC 2.6.1.42). Catalysed by branched-chain amino acid aminotransferase: BFV63_21390.

[Citrate cycle, first carbon oxidation, oxaloacetate => 2-oxoglutarate (module M00010, complete in this genome)]
(1) Oxaloacetate + Acetyl-CoA => Citrate. Citrate + CoA <=> Acetyl-CoA + H2O + Oxaloacetate (R00351, EC 2.3.3.1). Catalysed by citrate synthase: BFV63_06375.
(2) Citrate => Isocitrate. Citrate <=> cis-Aconitate + H2O (R01325, EC 4.2.1.3). Catalysed by aconitate hydratase: BFV63_12200; aconitate hydratase 2 / 2-methylisocitrate dehydratase: BFV63_03790. Then: Isocitrate <=> cis-Aconitate + H2O (R01900, EC 4.2.1.3). Catalysed by aconitate hydratase: BFV63_12200; aconitate hydratase 2 / 2-methylisocitrate dehydratase: BFV63_03790. Alternatively: Citrate <=> Isocitrate (R01324, EC 4.2.1.3). Catalysed by aconitate hydratase: BFV63_12200; aconitate hydratase 2 / 2-methylisocitrate dehydratase: BFV63_03790.
(3) Isocitrate => 2-Oxoglutarate. Isocitrate + NADP+ <=> Oxalosuccinate + NADPH + H+ (R01899, EC 1.1.1.42). Catalysed by isocitrate dehydrogenase: BFV63_08415. Then: Oxalosuccinate <=> 2-Oxoglutarate + CO2 (R00268, EC 1.1.1.42). Catalysed by isocitrate dehydrogenase: BFV63_08415. Alternatively: Isocitrate + NADP+ <=> 2-Oxoglutarate + CO2 + NADPH + H+ (R00267, EC 1.1.1.42). Catalysed by isocitrate dehydrogenase: BFV63_08415.

[Ornithine biosynthesis, glutamate => ornithine (module M00028, complete in this genome)]
(1) L-Glutamate => N-Acetyl-L-glutamate. Acetyl-CoA + L-Glutamate <=> CoA + N-Acetyl-L-glutamate (R00259, EC 2.3.1.1). Catalysed by amino-acid N-acetyltransferase: BFV63_17725.
(2) N-Acetyl-L-glutamate => N-Acetyl-L-glutamate 5-phosphate. ATP + N-Acetyl-L-glutamate <=> ADP + N-Acetyl-L-glutamate 5-phosphate (R02649, EC 2.7.2.8). Catalysed by acetylglutamate kinase: BFV63_21495.
(3) N-Acetyl-L-glutamate 5-phosphate => N-Acetyl-L-glutamate 5-semialdehyde. N-Acetyl-L-glutamate 5-semialdehyde + Orthophosphate + NADP+ <=> N-Acetyl-L-glutamate 5-phosphate + NADPH + H+ (R03443, EC 1.2.1.38). Catalysed by N-acetyl-gamma-glutamyl-phosphate reductase: BFV63_21500.
(4) N-Acetyl-L-glutamate 5-semialdehyde => N-Acetylornithine. N-Acetylornithine + 2-Oxoglutarate <=> N-Acetyl-L-glutamate 5-semialdehyde + L-Glutamate (R02283, EC 2.6.1.11). Catalysed by acetylornithine/N-succinyldiaminopimelate aminotransferase: BFV63_20325.
(5) N-Acetylornithine => L-Ornithine. N-Acetylornithine + H2O <=> Acetate + L-Ornithine (R00669, EC 3.5.1.16). Catalysed by acetylornithine deacetylase: BFV63_21505.

[Leucine biosynthesis, 2-oxoisovalerate => 2-oxoisocaproate (module M00432, complete in this genome)]
(1) 3-Methyl-2-oxobutanoic acid + Acetyl-CoA => alpha-Isopropylmalate. alpha-Isopropylmalate + CoA <=> Acetyl-CoA + 3-Methyl-2-oxobutanoic acid + H2O (R01213, EC 2.3.3.13). Catalysed by 2-isopropylmalate synthase: BFV63_03570, BFV63_17105.
(2) alpha-Isopropylmalate => (2R,3S)-3-Isopropylmalate. alpha-Isopropylmalate <=> 2-Isopropylmaleate + H2O (R03968, EC 4.2.1.33). Catalysed by 3-isopropylmalate/(R)-2-methylmalate dehydratase large subunit: BFV63_03560; 3-isopropylmalate/(R)-2-methylmalate dehydratase small subunit: BFV63_03555. Then: (2R,3S)-3-Isopropylmalate <=> 2-Isopropylmaleate + H2O (R04001, EC 4.2.1.33). Catalysed by 3-isopropylmalate/(R)-2-methylmalate dehydratase large subunit: BFV63_03560; 3-isopropylmalate/(R)-2-methylmalate dehydratase small subunit: BFV63_03555.
(3) (2R,3S)-3-Isopropylmalate => 4-Methyl-2-oxopentanoate. (2R,3S)-3-Isopropylmalate + NAD+ <=> (2S)-2-Isopropyl-3-oxosuccinate + NADH + H+ (R04426, EC 1.1.1.85). Catalysed by 3-isopropylmalate dehydrogenase: BFV63_03565. Then: 4-Methyl-2-oxopentanoate + CO2 <=> (2S)-2-Isopropyl-3-oxosuccinate (R01652). Non-enzymatic.

[Pyruvate oxidation, pyruvate => acetyl-CoA (module M00307, complete in this genome)]
(1) Pyruvate + Thiamin diphosphate => 2-(alpha-Hydroxyethyl)thiamine diphosphate. Pyruvate + Thiamin diphosphate <=> 2-(alpha-Hydroxyethyl)thiamine diphosphate + CO2 (R00014, EC 1.2.4.1, 2.2.1.6). Catalysed by pyruvate dehydrogenase E1 component: BFV63_03765; acetolactate synthase I/II/III large subunit: BFV63_00165, BFV63_03580, BFV63_05655, BFV63_18295, BFV63_21400; acetolactate synthase I/III small subunit: BFV63_00170, BFV63_03585; acetolactate synthase II small subunit: ilvM.
(2) 2-(alpha-Hydroxyethyl)thiamine diphosphate + Enzyme N6-(lipoyl)lysine <=> [Dihydrolipoyllysine-residue acetyltransferase] S-acetyldihydrolipoyllysine + Thiamin diphosphate (R03270, EC 1.2.4.1). Catalysed by pyruvate dehydrogenase E1 component: BFV63_03765.
(3) [Dihydrolipoyllysine-residue acetyltransferase] S-acetyldihydrolipoyllysine => Acetyl-CoA + Enzyme N6-(dihydrolipoyl)lysine. Acetyl-CoA + Enzyme N6-(dihydrolipoyl)lysine <=> CoA + [Dihydrolipoyllysine-residue acetyltransferase] S-acetyldihydrolipoyllysine (R02569, EC 2.3.1.12). Catalysed by pyruvate dehydrogenase E2 component (dihydrolipoyllysine-residue acetyltransferase): aceF (BFV63_03770).
* Alternative to steps 1-3: Pyruvate => Acetyl-CoA. Pyruvate + CoA + NAD+ <=> Acetyl-CoA + CO2 + NADH + H+ (R00209, EC 1.2.1.104). Catalysed by pyruvate dehydrogenase E1 component: BFV63_03765; dihydrolipoyl dehydrogenase: BFV63_03775; pyruvate dehydrogenase E2 component (dihydrolipoyllysine-residue acetyltransferase): aceF. Alternatively: 2 Reduced ferredoxin + Acetyl-CoA + CO2 + 2 H+ <=> 2 Oxidized ferredoxin + Pyruvate + CoA (R01196, EC 1.2.7.1). Catalysed by pyruvate-ferredoxin/flavodoxin oxidoreductase: BFV63_11715. Alternatively: Pyruvate + CoA + Oxidized flavodoxin <=> Acetyl-CoA + CO2 + Reduced flavodoxin (R10866, EC 1.2.8.1). Catalysed by pyruvate-ferredoxin/flavodoxin oxidoreductase: BFV63_11715.
(4) Enzyme N6-(dihydrolipoyl)lysine => Enzyme N6-(lipoyl)lysine. Enzyme N6-(dihydrolipoyl)lysine + NAD+ <=> Enzyme N6-(lipoyl)lysine + NADH + H+ (R07618, EC 1.8.1.4). Catalysed by dihydrolipoyl dehydrogenase: BFV63_03775.

[Ectoine biosynthesis, aspartate => ectoine (module M00033, partly present)]
(1) L-Aspartate => 4-Phospho-L-aspartate. ATP + L-Aspartate <=> ADP + 4-Phospho-L-aspartate (R00480, EC 2.7.2.4). Catalysed by aspartate kinase: BFV63_01430.
(2) 4-Phospho-L-aspartate => L-Aspartate 4-semialdehyde. L-Aspartate 4-semialdehyde + Orthophosphate + NADP+ <=> 4-Phospho-L-aspartate + NADPH + H+ (R02291, EC 1.2.1.11). Catalysed by aspartate-semialdehyde dehydrogenase: BFV63_20600.
(3) L-Aspartate 4-semialdehyde => L-2,4-Diaminobutanoate. L-Glutamate + L-Aspartate 4-semialdehyde <=> 2-Oxoglutarate + L-2,4-Diaminobutanoate (R06977, EC 2.6.1.76). Catalysed by diaminobutyrate-2-oxoglutarate transaminase: BFV63_14565.
(4) L-2,4-Diaminobutanoate => N(gamma)-Acetyldiaminobutyrate. Reaction R06978. No gene is listed for this step.
(5) N(gamma)-Acetyldiaminobutyrate => Ectoine. Reaction R06979. No gene is listed for this step.

[Isoleucine biosynthesis, pyruvate => 2-oxobutanoate (module M00535, partly present)]
(1) Pyruvate => (R)-2-Methylmalate. Reaction R07399. No gene is listed for this step.
(2) (R)-2-Methylmalate => 2-Methylmaleate. (R)-2-Methylmalate <=> 2-Methylmaleate + H2O (R03896, EC 4.2.1.35). Catalysed by 3-isopropylmalate/(R)-2-methylmalate dehydratase large subunit: BFV63_03560; 3-isopropylmalate/(R)-2-methylmalate dehydratase small subunit: BFV63_03555.
(3) 2-Methylmaleate => D-erythro-3-Methylmalate. 2-Methylmaleate + H2O <=> D-erythro-3-Methylmalate (R03898, EC 4.2.1.35). Catalysed by 3-isopropylmalate/(R)-2-methylmalate dehydratase large subunit: BFV63_03560; 3-isopropylmalate/(R)-2-methylmalate dehydratase small subunit: BFV63_03555.
(4) D-erythro-3-Methylmalate => 2-Oxobutanoate. 2-Oxobutanoate + CO2 + NADH + H+ <=> D-erythro-3-Methylmalate + NAD+ (R00994, EC 1.1.1.85). Catalysed by 3-isopropylmalate dehydrogenase: BFV63_03565.

[Further reactions]
* 2-Oxoglutarate <=> L-Glutamate. L-Alanine + 2-Oxoglutarate <=> Pyruvate + L-Glutamate (R00258, EC 2.6.1.2). Catalysed by alanine-synthesizing transaminase: BFV63_15185.
* Links 2-Oxoglutarate + L-Phenylalanine and L-Glutamate + Phenylpyruvate. L-Phenylalanine + 2-Oxoglutarate <=> Phenylpyruvate + L-Glutamate (R00694, EC 2.6.1.1). Catalysed by aspartate aminotransferase: BFV63_07540.
* Links 2-Oxoglutarate + L-Tyrosine and L-Glutamate + 3-(4-Hydroxyphenyl)pyruvate. L-Tyrosine + 2-Oxoglutarate <=> 3-(4-Hydroxyphenyl)pyruvate + L-Glutamate (R00734, EC 2.6.1.1). Catalysed by aspartate aminotransferase: BFV63_07540.
* 2-Oxoglutarate => Succinyl-CoA. 2-Oxoglutarate + CoA + NAD+ <=> Succinyl-CoA + CO2 + NADH + H+ (R08549, EC 1.2.1.105). Catalysed by 2-oxoglutarate dehydrogenase E1 component: BFV63_06400; dihydrolipoyl dehydrogenase: BFV63_03775; 2-oxoglutarate dehydrogenase E2 component (dihydrolipoamide succinyltransferase): BFV63_06405.
* 2-Oxoadipate => Glutaryl-CoA. 2-Oxoadipate + CoA + NAD+ <=> Glutaryl-CoA + CO2 + NADH + H+ (R01933, EC 1.2.1.-). Catalysed by dihydrolipoyl dehydrogenase: BFV63_03775; 2-oxoglutarate dehydrogenase E2 component (dihydrolipoamide succinyltransferase): BFV63_06405.
* 2-Oxoadipate <=> L-2-Aminoadipate. L-2-Aminoadipate + 2-Oxoglutarate <=> 2-Oxoadipate + L-Glutamate (R01939, EC 2.6.1.39). Catalysed by 2-aminoadipate transaminase: BFV63_16935.
* (S)-2-Acetolactate => (R)-Acetoin. (S)-2-Acetolactate <=> (R)-Acetoin + CO2 (R02948, EC 4.1.1.5). Catalysed by acetolactate decarboxylase: BFV63_05650.
* 3-Methyl-2-oxobutanoic acid => 2-Methylpropanoyl-CoA. 3-Methyl-2-oxobutanoic acid + CoA + NAD+ <=> 2-Methylpropanoyl-CoA + CO2 + NADH + H+ (R01210, EC 1.2.1.25). Catalysed by dihydrolipoyl dehydrogenase: BFV63_03775.
* 2-Oxobutanoate <=> (S)-2-Aminobutanoate. (S)-2-Aminobutanoate + 2-Oxoglutarate <=> 2-Oxobutanoate + L-Glutamate (R10991, EC 2.6.1.42). Catalysed by branched-chain amino acid aminotransferase: BFV63_21390.
* (S)-3-Methyl-2-oxopentanoic acid => (S)-2-Methylbutanoyl-CoA. (S)-3-Methyl-2-oxopentanoic acid + CoA + NAD+ <=> (S)-2-Methylbutanoyl-CoA + CO2 + NADH + H+ (R03171, EC 1.2.1.25). Catalysed by dihydrolipoyl dehydrogenase: BFV63_03775.
* Oxaloacetate <=> L-Aspartate. L-Aspartate + 2-Oxoglutarate <=> Oxaloacetate + L-Glutamate (R00355, EC 2.6.1.1). Catalysed by aspartate aminotransferase: BFV63_07540.
* alpha-Isopropylmalate => (2R,3S)-3-Isopropylmalate. (2R,3S)-3-Isopropylmalate <=> alpha-Isopropylmalate (R10170, EC 4.2.1.33). Catalysed by 3-isopropylmalate/(R)-2-methylmalate dehydratase large subunit: BFV63_03560; 3-isopropylmalate/(R)-2-methylmalate dehydratase small subunit: BFV63_03555.
* (2R,3S)-3-Isopropylmalate => 4-Methyl-2-oxopentanoate. (2R,3S)-3-Isopropylmalate + NAD+ <=> 4-Methyl-2-oxopentanoate + CO2 + NADH + H+ (R10052, EC 1.1.1.85). Catalysed by 3-isopropylmalate dehydrogenase: BFV63_03565.
* 4-Methyl-2-oxopentanoate <=> L-Leucine. L-Leucine + 2-Oxoglutarate <=> 4-Methyl-2-oxopentanoate + L-Glutamate (R01090, EC 2.6.1.42). Catalysed by branched-chain amino acid aminotransferase: BFV63_21390.
* 4-Methyl-2-oxopentanoate => 3-Methylbutanoyl-CoA. 4-Methyl-2-oxopentanoate + CoA + NAD+ <=> 3-Methylbutanoyl-CoA + CO2 + NADH + H+ (R01651, EC 1.2.1.25). Catalysed by dihydrolipoyl dehydrogenase: BFV63_03775.
* L-Alanine <=> Pyruvate. L-Alanine + Glyoxylate <=> Pyruvate + Glycine (R00369, EC 2.6.1.-). Catalysed by 2-aminoadipate transaminase: BFV63_16935.
* 2-(2'-Methylthio)ethylmalic acid <=> 3-(2'-Methylthio)ethylmalic acid (R08620, EC 4.2.1.170). Catalysed by 3-isopropylmalate/(R)-2-methylmalate dehydratase large subunit: BFV63_03560.
* Links 2-Oxo-5-methylthiopentanoic acid and Homomethionine. 2-Oxo-5-methylthiopentanoic acid + L-Amino acid <=> Homomethionine + 2-Oxo acid (R08622, EC 2.6.1.-). Catalysed by branched-chain amino acid aminotransferase: BFV63_21390.
* 2-(3'-Methylthio)propylmalic acid <=> 3-(3'-Methylthio)propylmalic acid (R08624, EC 4.2.1.170). Catalysed by 3-isopropylmalate/(R)-2-methylmalate dehydratase large subunit: BFV63_03560.
* Links 2-Oxo-6-methylthiohexanoic acid and Dihomomethionine. 2-Oxo-6-methylthiohexanoic acid + L-Amino acid <=> Dihomomethionine + 2-Oxo acid (R08626, EC 2.6.1.-). Catalysed by branched-chain amino acid aminotransferase: BFV63_21390.
* 2-(4'-Methylthio)butylmalic acid <=> 3-(4'-Methylthio)butylmalic acid (R08628, EC 4.2.1.170). Catalysed by 3-isopropylmalate/(R)-2-methylmalate dehydratase large subunit: BFV63_03560.
* 2-(5'-Methylthio)pentylmalic acid <=> 3-(5'-Methylthio)pentylmalic acid (R08634, EC 4.2.1.170). Catalysed by 3-isopropylmalate/(R)-2-methylmalate dehydratase large subunit: BFV63_03560.
* 2-(6'-Methylthio)hexylmalic acid <=> 3-(6'-Methylthio)hexylmalic acid (R08641, EC 4.2.1.170). Catalysed by 3-isopropylmalate/(R)-2-methylmalate dehydratase large subunit: BFV63_03560.
* 2-(7'-Methylthio)heptylmalic acid <=> 3-(7'-Methylthio)heptylmalic acid (R08645, EC 4.2.1.170). Catalysed by 3-isopropylmalate/(R)-2-methylmalate dehydratase large subunit: BFV63_03560.

[Modules complete in this genome]
* Valine/isoleucine biosynthesis, pyruvate => valine / 2-oxobutanoate => isoleucine (M00019)
* Ornithine biosynthesis, glutamate => ornithine (M00028)
* Citrate cycle, first carbon oxidation, oxaloacetate => 2-oxoglutarate (M00010)
* Citrate cycle, second carbon oxidation, 2-oxoglutarate => oxaloacetate (M00011)
* Leucine biosynthesis, 2-oxoisovalerate => 2-oxoisocaproate (M00432)
* Pyruvate oxidation, pyruvate => acetyl-CoA (M00307)
